# Phosphatidylcholine Biosynthesis PC(22:4(7Z,10Z,13Z,16Z)/22:2(13Z,16Z)) (SMP0150404, PW152073)

Organism: Bos taurus
Category: Metabolite Pathway / Metabolic
Propagated by homology from SMP0014904

## Summary
Phosphatidylcholines (PC) are a class of phospholipids that incorporate a phosphocholine headgroup into a diacylglycerol backbone. They are the most abundant phospholipid in eukaryotic cell membranes and has both structural and signalling roles. In eukaryotes, there exist two phosphatidylcholine biosynthesis pathways: the Kennedy pathway and the methylation pathway. The Kennedy pathway begins with the direct phosphorylation of free choline into phosphocholine followed by conversion into CDP-choline and subsequently phosphatidylcholine. It is the major synthesis route in animals. The methylation pathway involves the 3 successive methylations of phosphatidylethanolamine to form phosphatidylcholine. The first reaction of the Kennedy pathway involves the cytosol-localized enzyme choline/ethanolamine kinase catalyzing the conversion of choline into phosphocholine. Second, choline-phosphate cytidylyltransferase, localized to the endoplasmic reticulum membrane, catalyzes the conversion of phosphocholine to CDP-choline. Last, choline/ethanolaminephosphotransferase catalyzes phosphatidylcholine biosynthesis from CDP-choline. It requires either magnesium or manganese ions as cofactors. A parallel Kennedy pathway forms phosphatidylethanolamine from ethanolamine - the only difference being a different enzyme, ethanolamine-phosphate cytidylyltransferase, catalyzing the second step. Phosphatidylethanolamine is also synthesized from phosphatidylserine in the mitochondrial membrane by phosphatidylserine decarboxylase. Phosphatidylethanolamine funnels into the methylation pathway in which phosphatidylethanolamine N-methyltransferase (PEMT) then catalyzes three sequential N-methylation steps to convert phosphatidylethanolamine to phosphatidylcholine. PEMT uses S-adenosyl-L-methionine as a methyl donor.

## Reactions among these elements
1. Ethanolamine + Adenosine triphosphate => O-Phosphoethanolamine + Adenosine diphosphate + Hydrogen Ion; catalysed by Choline/ethanolamine kinase
2. Cytidine triphosphate + O-Phosphoethanolamine => Pyrophosphate + CDP-ethanolamine; catalysed by Ethanolamine-phosphate cytidylyltransferase (PCYT2)
3. CDP-ethanolamine + DG(22:4(7Z,10Z,13Z,16Z)/22:2(13Z,16Z)/0:0) => Cytidine monophosphate + PE(22:4(7Z,10Z,13Z,16Z)/22:2(13Z,16Z)); catalysed by Choline/ethanolaminephosphotransferase
4. S-Adenosylmethionine + PE(22:4(7Z,10Z,13Z,16Z)/22:2(13Z,16Z)) => S-Adenosylhomocysteine + PE-NMe(22:4(7Z,10Z,13Z,16Z)/22:2(13Z,16Z)); catalysed by Phosphatidylethanolamine N-methyltransferase
5. PE-NMe(22:4(7Z,10Z,13Z,16Z)/22:2(13Z,16Z)) + S-Adenosylmethionine => PE-NMe2(22:4(7Z,10Z,13Z,16Z)/22:2(13Z,16Z)) + S-Adenosylhomocysteine; catalysed by Phosphatidylethanolamine N-methyltransferase
6. S-Adenosylmethionine + PE-NMe2(22:4(7Z,10Z,13Z,16Z)/22:2(13Z,16Z)) => S-Adenosylhomocysteine + PC(22:4(7Z,10Z,13Z,16Z)/22:2(13Z,16Z)); catalysed by Phosphatidylethanolamine N-methyltransferase
7. Choline + Adenosine triphosphate => Phosphorylcholine + Adenosine diphosphate; catalysed by Choline/ethanolamine kinase
8. Phosphorylcholine + Cytidine triphosphate + Hydrogen Ion => CDP-Choline + Pyrophosphate; catalysed by Choline-phosphate cytidylyltransferase (PCYT2)
9. CDP-Choline + DG(22:4(7Z,10Z,13Z,16Z)/22:2(13Z,16Z)/0:0) => Cytidine monophosphate + Hydrogen Ion + PC(22:4(7Z,10Z,13Z,16Z)/22:2(13Z,16Z)); catalysed by Choline/ethanolaminephosphotransferase
10. Phosphorylcholine => CDP-Choline; catalysed by Choline-phosphate cytidylyltransferase A (PCYT2)
11. PS(22:4(7Z,10Z,13Z,16Z)/22:2(13Z,16Z)) => PE(22:4(7Z,10Z,13Z,16Z)/22:2(13Z,16Z)) + Carbon dioxide; catalysed by Phosphatidylserine decarboxylase

## Proteins
Ethanolamine-phosphate cytidylyltransferase (PCYT2, Q5EA75); Phosphatidylethanolamine N-methyltransferase (PEMT, Q7YRH6); Choline-phosphate cytidylyltransferase; Choline/ethanolamine kinase; Choline/EthanolaminePhosphoTransferase

## Genes in the diagram
CHKA, CHPT1

## Metabolites
Adenosine diphosphate; Adenosine triphosphate; Carbon dioxide; CDP-Choline; CDP-ethanolamine; Choline; Cytidine monophosphate; Cytidine triphosphate; DG(22:4(7Z,10Z,13Z,16Z)/22:2(13Z,16Z)/0:0); Ethanolamine; Hydrogen Ion; O-Phosphoethanolamine; PC(22:4(7Z,10Z,13Z,16Z)/22:2(13Z,16Z)); PE(22:4(7Z,10Z,13Z,16Z)/22:2(13Z,16Z)); PE-NMe(22:4(7Z,10Z,13Z,16Z)/22:2(13Z,16Z)); PE-NMe2(22:4(7Z,10Z,13Z,16Z)/22:2(13Z,16Z)); Phosphorylcholine; PS(22:4(7Z,10Z,13Z,16Z)/22:2(13Z,16Z)); Pyrophosphate; S-Adenosylhomocysteine; S-Adenosylmethionine

## References
PMID 16305752, PMID 19393038, PMID 6859873